Peptidoglycan Metabolism in Bacteroides eggerthii DSM 20697
Subsystem of Bacteroides eggerthii DSM 20697 (cgj-tang/MAMBO_MCMC_run), a genome-scale metabolic model of Bacteroides eggerthii DSM 20697. It holds 4 reactions and 3 genes.
The model file names no subsystems; reactions are grouped by the subsystem or pathway that their identifiers have in BiGG, VMH, KEGG or MetaCyc, so a group may be only a fragment of its pathway.

1. glutamine synthetase (uaaAgld) (GLNSP1), EC 6.3.1.2
   ATP + Ammonium + Undecaprenyl-diphospho-N-acetylmuramoyl-(N-acetylglucosamine)-L-alanyl-D-glutamyl-L-lysyl-D-alanyl-D-alanine -> ADP + H+ + phosphate + Undecaprenyl-diphospho-N-acetylmuramoyl-(N-acetylglucosamine)-L-alanyl-D-glutaminyl-L-lysyl-D-alanyl-D-alanine  (cytosol)
   Genes: 0000000.0.peg.1689 [g287]

2. phospho-N-acetylmuramoyl-pentapeptide-transferase (gamma-glutamate) (PAPPT2), EC 2.7.8.13
   UDP-N-acetylmuramoyl-L-alanyl-gamma-D-glutamyl-L-lysyl-D-alanyl-D-alanine + Undecaprenyl phosphate -> Undecaprenyl-diphospho-N-acetylmuramoyl-L-alanyl-gamma-D-glutamyl-L-lysyl-D-alanyl-D-alanine + UMP  (cytosol)
   Genes: 0000000.0.peg.3236 [g456]

3. UDP-N-acetylglucosamine-N-acetylmuramyl-(pentapeptide)pyrophosphoryl-undecaprenol N-acetylglucosamine transferase (UAGPT2), EC 2.4.1.227
   Undecaprenyl-diphospho-N-acetylmuramoyl-L-alanyl-gamma-D-glutamyl-L-lysyl-D-alanyl-D-alanine + UDP-N-acetyl-alpha-D-glucosamine(2-) -> H+ + Undecaprenyl-diphospho-N-acetylmuramoyl-(N-acetylglucosamine)-L-alanyl-gamma-D-glutamyl-L-lysyl-D-alanyl-D-alanine + UDP  (cytosol)
   Genes: 0000000.0.peg.3233 [g609]

4. glutamine synthetase (uaaGgla) (GLNSP2), EC 6.3.1.2
   ATP + Ammonium + Undecaprenyl-diphospho-N-acetylmuramoyl-(N-acetylglucosamine)-L-alanyl-gamma-D-glutamyl-L-lysyl-D-alanyl-D-alanine -> ADP + H+ + phosphate + Undecaprenyl-diphospho-N-acetylmuramoyl-(N-acetylglucosamine)-L-alanyl-D-isoglutaminyl-L-lysyl-D-alanyl-D-alanine  (cytosol)
   Genes: 0000000.0.peg.1689 [g287]

Genes: 0000000.0.peg.1689, 0000000.0.peg.3236, 0000000.0.peg.3233